One subsystem of output_orthofinder_from_IAI1 (PaulineGHG/aucomana), a genome-scale metabolic model of an organism or community that the file does not name: 3 reactions and 3 genes.

- 2 5-aminolevulinate -> 2 H2O + H+ + porphobilinogen in the cytosol. porphobilinogen synthase, encoded by EC042_0403.
- 4 porphobilinogen + H2O -> preuroporphyrinogen + 4 ammonium in the cytosol. hydroxymethylbilane synthase, encoded by EC042_4180.
- preuroporphyrinogen -> H2O + uroporphyrinogen-III in the cytosol. uroporphyrinogen III synthase, encoded by EC042_4179.

Genes: EC042_4180, EC042_0403, EC042_4179

Subsystem: tetrapyrrole biosynthesis II (from glycine)